One subsystem of Path2Models BMID000000141910, a genome-scale metabolic model of Streptococcus mutans serotype c (strain NN2025): 1 reaction.
The model assigns no subsystems; reactions are grouped by the KEGG pathway of their KEGG reaction, so a group may be only a fragment of its pathway. Arrows are two-way because the pipeline did not curate directions.

- H2O + coumarin <-> H(+) + cis-2-coumarate in the intracellular. R04999, no gene assigned.

Subsystem: Phenylpropanoid biosynthesis